# Cardiolipin Biosynthesis CL(i-14:0/15:0/17:0/i-17:0) (SMP0233005, PW234750)

Organism: Homo sapiens
Category: Metabolite Pathway / Metabolic

## Description
Cardiolipin (CL) is an important component of the inner mitochondrial membrane where it constitutes about 20% of the total lipid composition. It is essential for the optimal function of numerous enzymes that are involved in mitochondrial energy metabolism (Wikipedia). Cardiolipin biosynthesis occurs mainly in the mitochondria, but there also exists an alternative synthesis route for CDP-diacylglycerol that takes place in the endoplasmic reticulum. This second route may supplement this pathway. All membrane-localized enzymes are coloured dark green in the image. First, dihydroxyacetone phosphate (or glycerone phosphate) from glycolysis is used by the cytosolic enzyme glycerol-3-phosphate dehydrogenase [NAD(+)] to synthesize sn-glycerol 3-phosphate. Second, the mitochondrial outer membrane enzyme glycerol-3-phosphate acyltransferase esterifies an acyl-group to the sn-1 position of sn-glycerol 3-phosphate to form 1-acyl-sn-glycerol 3-phosphate (lysophosphatidic acid or LPA). Third, the enzyme 1-acyl-sn-glycerol-3-phosphate acyltransferase converts LPA into phosphatidic acid (PA or 1,2-diacyl-sn-glycerol 3-phosphate) by esterifying an acyl-group to the sn-2 position of the glycerol backbone. PA is then transferred to the inner mitochondrial membrane to continue cardiolipin synthesis. Fourth, magnesium-dependent phosphatidate cytidylyltransferase catalyzes the conversion of PA into CDP-diacylglycerol. Fifth, CDP-diacylglycerol--glycerol-3-phosphate 3-phosphatidyltransferase synthesizes phosphatidylglycerophosphate (PGP). Sixth, phosphatidylglycerophosphatase and protein-tyrosine phosphatase dephosphorylates PGP to form phosphatidylglycerol (PG). Last, cardiolipin synthase catalyzes the synthesis of cardiolipin by transferring a phosphatidyl group from a second CDP-diacylglycerol to PG. It requires a divalent metal cation cofactor.

## Reactions among these elements
1. Dihydroxyacetone phosphate + NADH => Glycerol 3-phosphate + NAD; catalyst: Glycerol-3-phosphate dehydrogenase [NAD(+)], cytoplasmic (GPD1)
2. Isotetradecanoyl-CoA + Glycerol 3-phosphate => Coenzyme A + LysoPA(i-14:0/0:0); catalyst: Glycerol-3-phosphate acyltransferase (GPAM)

## Proteins
Glycerol-3-phosphate dehydrogenase [NAD(+)], cytoplasmic (GPD1, P21695); 1-Acyl-sn-glycerol-3-phosphate acyltransferase epsilon (AGPAT5, Q9NUQ2); Phosphatidate cytidylyltransferase 2 (CDS2, O95674); CDP-diacylglycerol--glycerol-3-phosphate 3-phosphatidyltransferase, mitochondrial (PGS1, Q32NB8); Phosphatidylglycerophosphatase and protein-tyrosine phosphatase 1 (PTPMT1, Q8WUK0); Cardiolipin synthase (CRLS1, Q9UJA2); Glycerol-3-phosphate acyltransferase

## Genes in the diagram
GPAM

## Metabolites
Coenzyme A; Cytidine monophosphate; Cytidine triphosphate; Dihydroxyacetone phosphate; Glycerol 3-phosphate; Hydrogen Ion; Isotetradecanoyl-CoA; LysoPA(i-14:0/0:0); NAD; NADH; Pentadecanoyl-CoA; PG(16:0/16:0); Phosphate; Pyrophosphate; Water

## References
PMID 16678169, PMID 21173190, PMID 22409430, PMID 16460752, PMID 24549054, PMID 7772607, PMID 14702039, PMID 17974005